One subsystem of EL (cumbof/muODE), a genome-scale metabolic model of an organism or community that the file does not name: 4 reactions and 3 genes.

- ATP + Acetate ⇌ ADP + Acetylphosphate in the cytosol. ATP:acetate phosphotransferase (EC 2.7.2.1), encoded by CP001726_1_1725.
- NAD + Formate → CO2 + NADH in the cytosol. Formate:NAD+ oxidoreductase (EC 1.17.1.9), encoded by CP001726_1_1678.
- ATP + Propionate ⇌ ADP + Propionyl phosphate in the cytosol. ATP:propanoate phosphotransferase (EC 2.7.2.15, 2.7.2.1), encoded by CP001726_1_1725.
- H2O + 5-10-Methenyltetrahydrofolate ⇌ H+ + 10-Formyltetrahydrofolate in the cytosol. 5,10-Methenyltetrahydrofolate 5-hydrolase(decyclizing) (EC 3.5.4.9), encoded by CP001726_1_2856.

Genes: CP001726_1_1725, CP001726_1_1678, CP001726_1_2856

Subsystem: purine nucleobases degradation I (anaerobic)